Reactions with no subsystem in an organism or community that the file does not name
Subsystem of ModelinRefCondition_ahcys (SystemsBioinformatics/cbmpy), a genome-scale metabolic model of an organism or community that the file does not name. It holds 47 reactions.

1. BiomassLipid
   0.13211 Digalactosyl-diacylglycerol(n-C16) + 0.009757 Digalactosyl-diacylglycerol(n-C16_1) + 0.00226 Digalactosyl-diacylglycerol(n-C18_0) + 0.002953 Digalactosyl-diacylglycerol(n-C18_1) + 0.002953 Digalactosyl-diacylglycerol(n-C18_1) + 0.033727 Digalactosyl-diacylglycerol(n-C18_2) + 0.073361 Digalactosyl-diacylglycerol(n-C18_3) + 0.000963 Digalactosyl-diacylglycerol(n-C18_3) + 0.00398 Digalactosyl-diacylglycerol(n-C18_4) + 0.192938 1,2-Diacyl-3-beta-D-galactosyl-sn-glycerol (n-C16) + 0.01123 1,2-Diacyl-3-beta-D-galactosyl-sn-glycerol (n-C16_1) + 0.000497 1,2-Diacyl-3-beta-D-galactosyl-sn-glycerol (n-C18_0) + 0.004602 1,2-Diacyl-3-beta-D-galactosyl-sn-glycerol (n-C18_1) + 0.004602 1,2-Diacyl-3-beta-D-galactosyl-sn-glycerol (n-C18_1) + 0.061434 1,2-Diacyl-3-beta-D-galactosyl-sn-glycerol (n-C18_2) + 0.091587 1,2-Diacyl-3-beta-D-galactosyl-sn-glycerol (n-C18_3) + 0.00046 1,2-Diacyl-3-beta-D-galactosyl-sn-glycerol (n-C18_3) + 0.002761 1,2-Diacyl-3-beta-D-galactosyl-sn-glycerol (n-C18_4) + 0.05087 Phosphatidylglycerol (dihexadecanoyl, n-C16_0) + 0.000867 Phosphatidylglycerol (dihexadec-9-enoyl, n-C16_1) + 0.001744 Phosphatidylglycerol (dioctadecanoyl, n-C18_0) + 0.003246 Phosphatidylglycerol (dioctadec-9-enoyl, n-C18_1) + 0.003246 Phosphatidylglycerol (dioctadec-enoyl, n-C18_1) + 0.032967 Phosphatidylglycerol (dioctadec-9-12-dienoyl, n-C18_2) + 6e-06 Phosphatidylglycerol (dioctadec-6-9-12-trienoyl, n-C18_3) + 0.008236 Phosphatidylglycerol (dioctadec-9-12-15-trienoyl, n-C18_3) + 6e-06 Phosphatidylglycerol (dioctadec-6-9-12-15-tetraenoyl, n-C18_4) + 0.151958 Sulfoquinovosyldiacylglycerol (n-C16_0) + 0.017555 Sulfoquinovosyldiacylglycerol (n-C16_1) + 0.003336 Sulfoquinovosyldiacylglycerol (n-C18_0) + 0.01952 Sulfoquinovosyldiacylglycerol (n-C18_1) + 0.01952 Sulfoquinovosyldiacylglycerol (n-C18_1) + 0.051887 Sulfoquinovosyldiacylglycerol (n-C18_2) + 0.001606 Sulfoquinovosyldiacylglycerol (n-C18_3) + 0.002224 Sulfoquinovosyldiacylglycerol (n-C18_3) + 6e-06 Sulfoquinovosyldiacylglycerol (n-C18_4) => Biomass Lipid  (cytosol)

2. BiomassMixo
   4.60008 Biomass Protein [cytosol] + 0.100827 Biomass DNA [cytosol] + 0.530238 Biomass RNA [cytosol] + 0.025228 Biomass Peptidoglycan [periplasm] + 0.025228 Biomass LPS [cytosol] + 0.157195 Biomass Lipid [cytosol] + 0.0684302 Biomass Soluble Pool [cytosol] + 0.232742 Biomass Ion [cytosol] + 0.0109472 Biomass Pigment [cytosol] + 16.8801 ATP [cytosol] + 12.28 H2O [cytosol] => 16.8801 ADP [cytosol] + 16.8801 H+ [cytosol] + 16.8725 Phosphate [cytosol]

3. BiomassHetero
   4.60008 Biomass Protein [cytosol] + 0.100827 Biomass DNA [cytosol] + 0.530238 Biomass RNA [cytosol] + 0.025228 Biomass Peptidoglycan [periplasm] + 0.025228 Biomass LPS [cytosol] + 0.157195 Biomass Lipid [cytosol] + 0.0684302 Biomass Soluble Pool [cytosol] + 0.232742 Biomass Ion [cytosol] + 0.0109472 Biomass Pigment [cytosol] + 17.7001 ATP [cytosol] + 13.1 H2O [cytosol] => 17.7001 ADP [cytosol] + 17.7001 H+ [cytosol] + 17.6925 Phosphate [cytosol]

4. BiomassAuto
   4.60008 Biomass Protein [cytosol] + 0.100827 Biomass DNA [cytosol] + 0.530238 Biomass RNA [cytosol] + 0.025228 Biomass Peptidoglycan [periplasm] + 0.025228 Biomass LPS [cytosol] + 0.157195 Biomass Lipid [cytosol] + 0.0684302 Biomass Soluble Pool [cytosol] + 0.232742 Biomass Ion [cytosol] + 0.0109472 Biomass Pigment [cytosol] + 0.21031 Biomass Glycogen [cytosol] + 31.8401 ATP [cytosol] + 27.24 H2O [cytosol] => 31.8401 ADP [cytosol] + 31.8401 H+ [cytosol] + 31.8325 Phosphate [cytosol]

5. BiomassGlycogen
   Glycogen => Biomass Glycogen  (cytosol)

6. DNA (cytosine-5-)-methyltransferase
   S-Adenosyl-L-methionine + DNA => H+ + S-Adenosyl-L-homocysteine + DNA 5-methylcytosine  (cytosol)

7. hydroxypyruvate reductase (NADH)
   H+ + Nicotinamide adenine dinucleotide - reduced + Hydroxypyruvate => Nicotinamide adenine dinucleotide + (R)-Glycerate  (cytosol)

8. aldehyde dehydrogenase (acetaldehyde, NAD)
   Nicotinamide adenine dinucleotide + H2O + Acetaldehyde <=> 2 H+ + Nicotinamide adenine dinucleotide - reduced + Acetate  (cytosol)

9. ornithine transacetylase reversible
   L-Glutamate + N2-Acetyl-L-ornithine <=> N-Acetyl-L-glutamate + Ornithine  (cytosol)

10. MNXR6118
   dTDPglucose <=> dTDPgalactose  (cytosol)

11. MNXR33817
   CTP + D-Glucose 1-phosphate + H+ => CDPglucose + Diphosphate  (cytosol)

12. acetohydroxy acid isomeroreductase
   H+ + Nicotinamide adenine dinucleotide phosphate - reduced + (S)-2-Acetolactate => Nicotinamide adenine dinucleotide phosphate + (R)-2,3-Dihydroxy-3-methylbutanoate  (cytosol)

13. acetyl-CoA carboxylase, reversible reaction
   ATP + Acetyl-CoA + Bicarbonate <=> ADP + H+ + Malonyl-CoA + Phosphate  (cytosol)

14. BiomassSolubleP
   0.309673 Chlorophyll a + 0.0032588 5-Methyltetrahydrofolate + 0.000782257 Undecaprenyl diphosphate + 0.0985574 Spermidine + 0.0240303 Phylloquinone + 0.00143602 Succinyl-CoA + 0.00326318 5,10-Methylenetetrahydrofolate + 0.0032588 Reduced glutathione + 0.0032588 Heme O + 0.0032588 Heme A + 0.00326362 Protoheme + 0.00326318 Flavin adenine dinucleotide oxidized + 0.0032588 S-Adenosyl-L-methionine + 0.000652738 Nicotinamide adenine dinucleotide - reduced + 0.0261098 Nicotinamide adenine dinucleotide + 0.0048955 Nicotinamide adenine dinucleotide phosphate - reduced + 0.00163188 Nicotinamide adenine dinucleotide phosphate + 0.00407715 Acetyl-CoA + 0.000456918 Malonyl-CoA + 0.00244775 Coenzyme A + 0.00326362 Riboflavin + 0.0032588 Adenosylcobalamin + 0.486189 Putrescine + 0.0032588 10-Formyltetrahydrofolate + 0.00326362 5,6,7,8-Tetrahydrofolate + 0.0032588 chorismate => Biomass Soluble Pool  (cytosol)

15. B-ketotiolase
   2 Acetyl-CoA => Acetoacetyl-CoA + Coenzyme A  (cytosol)

16. thiamine-phosphate kinase
   ATP + Thiamin monophosphate <=> ADP + Thiamine diphosphate  (cytosol)

17. MNXR7081
   5-Guanidino-2-oxopentanoate => 4-Guanidinobutanal + CO2  (cytosol)

18. 1-(5-phosphoribosyl)-5-[(5-phosphoribosylamino)methylideneamino)imidazole-4-carboxamide isomerase (irreversible)
   1-(5-Phosphoribosyl)-5-[(5-phosphoribosylamino)methylideneamino]imidazole-4-carboxamide => 5-[(5-phospho-1-deoxyribulos-1-ylamino)methylideneamino]-1-(5-phosphoribosyl)imidazole-4-carboxamide  (cytosol)

19. ferredoxin_thioredoxin reductase, EC 1.8.7.2
   2 H+ + 2 Reduced ferredoxin + Oxidized thioredoxin => 2 Oxidized ferredoxin + Reduced thioredoxin  (cytosol)

20. 23BDD
   R-Acetoin + Nicotinamide adenine dinucleotide phosphate - reduced + H+ <=> Nicotinamide adenine dinucleotide phosphate + butane-2,3-diol  (cytosol)

21. ketol-acid reductoisomerase (2-Aceto-2-hydroxybutanoate)
   H+ + Nicotinamide adenine dinucleotide phosphate - reduced + (S)-2-Aceto-2-hydroxybutanoate => Nicotinamide adenine dinucleotide phosphate + (R)-2,3-Dihydroxy-3-methylpentanoate  (cytosol)

22. MNXR15637
   5,10-Methenyltetrahydrofolate + N1-(5-Phospho-D-ribosyl)glycinamide + H2O => 2 H+ + 5,6,7,8-Tetrahydrofolate + N2-Formyl-N1-(5-phospho-D-ribosyl)glycinamide  (cytosol)

23. MNXR33992
   H2O + L-Glutamate + H+ + 2,3,4,5-Tetrahydrodipicolinate => LL-2,6-Diaminoheptanedioate + 2-Oxoglutarate  (cytosol)

24. ACONT1
   Citrate <=> H2O + cis-Aconitate  (cytosol)

25. ACONT2
   cis-Aconitate + H2O <=> Isocitrate  (cytosol)

26. shikimate dehydrogenase
   H+ + Nicotinamide adenine dinucleotide phosphate - reduced + 3-Dehydroshikimate => Nicotinamide adenine dinucleotide phosphate + Shikimate  (cytosol)

27. Glycolate oxidase (nadh)
   Nicotinamide adenine dinucleotide + Glycolate => H+ + Nicotinamide adenine dinucleotide - reduced + Glyoxylate  (cytosol)

28. serine-glyoxilate aminotransferase(2)
   L-Alanine + Glyoxylate <=> Pyruvate + Glycine  (cytosol)

29. BiomassProtein
   0.0849442 L-Alanine + 0.050423 L-Arginine + 0.0405602 L-Asparagine + 0.050323 L-Aspartate + 0.00996374 L-Cysteine + 0.0556556 L-Glutamine + 0.0605881 L-Glutamate + 0.0738726 Glycine + 0.018619 L-Histidine + 0.0628011 L-Isoleucine + 0.114131 L-Leucine + 0.0418688 L-Lysine + 0.0196255 L-Methionine + 0.040158 L-Phenylalanine + 0.0513274 L-Proline + 0.0580707 L-Serine + 0.0549512 L-Threonine + 0.0154991 L-Tryptophan + 0.0291865 L-Tyrosine + 0.0674315 L-Valine + 4.32 ATP + 4.32 H2O => 4.32 ADP + 4.32 Phosphate + 4.32 H+ + Biomass Protein  (cytosol)

30. L-alanine dehydrogenase
   H+ + Nicotinamide adenine dinucleotide - reduced + Pyruvate + Ammonium => Nicotinamide adenine dinucleotide + H2O + L-Alanine  (cytosol)

31. Acetyl-CoA ACP transacylase
   acyl carrier protein + Acetyl-CoA <=> Coenzyme A + Acetyl-ACP  (cytosol)

32. Glucose-6-phosphate isomerase (2)
   D-Glucose 6-phosphate <=> D-Fructose 6-phosphate  (cytosol)

33. protochlorophyllide oxidoreductase
   H+ + Nicotinamide adenine dinucleotide phosphate - reduced + Protochlorophyllide => Nicotinamide adenine dinucleotide phosphate + Chlorophyllide a  (cytosol)

34. BiomassIon
   0.726986 potassium + 0.0488094 Ammonium + 0.0325395 magnesium + 0.0193863 Calcium + 0.0292857 Fe2+ + 0.0292857 Fe3+ + 0.0129242 Cu2+ + 0.0130144 Mn2+ + 0.0130157 Molybdate + 0.0130157 Co2+ + 0.0129242 Zinc + 0.0162712 Sulfate + 0.0162712 Phosphate + 0.0162712 Sodium => Biomass Ion  (cytosol)

35. dihydoorotic acid dehydrogenase
   O2 + (S)-Dihydroorotate <=> Hydrogen peroxide + Orotate  (cytosol)

36. threonine-phosphate synthase
   ATP + L-Threonine => ADP + H+ + L-Threonine O-3-phosphate  (cytosol)

37. 3-phosphoshikimate 1-carboxyvinyltransferase, irreversible
   Phosphoenolpyruvate + Shikimate 5-phosphate => Phosphate + 5-O-(1-Carboxyvinyl)-3-phosphoshikimate  (cytosol)

38. BiomassDNA
   0.260952 dATP + 0.23825 dCTP + 0.238944 dGTP + 0.261854 dTTP + 3.36 ATP + 3.36 H2O => 3.36 ADP + 3.36 Phosphate + 3.36 H+ + Diphosphate + Biomass DNA  (cytosol)

39. L-Arginine deiminase
   H2O + L-Arginine => Ammonium + L-Citrulline  (cytosol)

40. BiomassRNA
   2.66686 ATP + 0.259035 UTP + 0.234046 CTP + 0.250058 GTP + 2.41 H2O => 2.41 ADP + 2.41 Phosphate + 2.41 H+ + Diphosphate + Biomass RNA  (cytosol)

41. O-Acetyl-L-homoserine acetate-lyase (adding methanethiol)
   Hydrogen sulfide + O Acetyl L homoserine => H+ + Acetate + L-Homocysteine  (cytosol)

42. BiomassLPS
   Lipid A Disaccharide => Biomass LPS  (cytosol)

43. 3-hydroxyisobutyrate dehydrogenase
   Nicotinamide adenine dinucleotide + 3-Hydroxy-2-methylpropanoate => H+ + Nicotinamide adenine dinucleotide - reduced + (S)-Methylmalonate semialdehyde  (cytosol)

44. BiomassPigment
   0.147453 gamma-Carotene + 0.31261 beta-Carotene + 0.265419 Zeaxanthin + 0.230031 Echinenone + 0.00132253 gamma-Tocopherol + 0.0240463 alpha-Tocopherol + 0.0204399 delta-Tocopherol + 0.00132253 beta-Tocopherol => Biomass Pigment  (cytosol)

45. deoxyadenylate kinase
   ATP + dAMP <=> ADP + dADP  (cytosol)

46. glyceraldehyde-3-phosphate dehydrogenase
   Nicotinamide adenine dinucleotide + Phosphate + Glyceraldehyde 3-phosphate => H+ + Nicotinamide adenine dinucleotide - reduced + 3-Phospho-D-glyceroyl phosphate  (cytosol)

47. dethiobiotin synthase
   ATP + CO2 + 7,8-Diaminononanoate <=> ADP + 3 H+ + Phosphate + Dethiobiotin  (cytosol)